model (cdalldorf/coralme): Histidine metabolism
Organism: an organism or community that the file does not name
16 reactions and 22 genes.
The model file names no subsystems; reactions are grouped by the subsystem or pathway that their identifiers have in BiGG, VMH, KEGG or MetaCyc, so a group may be only a fragment of its pathway.

- Allantoate + H2O <-> (-)-Ureidoglycolate + Urea in the cytosol. Allantoate amidinohydrolase  reversible (EC 3.5.3.4), encoded by G_PA14_44850.
- ATP + 5-Phospho-alpha-D-ribose 1-diphosphate -> Diphosphate + 1-(5-Phosphoribosyl)-ATP in the cytosol. ATP phosphoribosyltransferase (EC 2.4.2.17), encoded by G_PA14_57800 and G_PA14_65250.
- H2O + 1-(5-Phosphoribosyl)-ATP -> H+ + Diphosphate + 1-(5-Phosphoribosyl)-AMP in the cytosol. Phosphoribosyl-ATP pyrophosphatase (EC 3.6.1.31), encoded by G_PA14_66950.
- H2O + 1-(5-Phosphoribosyl)-AMP -> 1-(5-Phosphoribosyl)-5-[(5-phosphoribosylamino)methylideneamino]imidazole-4-carboxamide in the cytosol. Phosphoribosyl-AMP cyclohydrolase (EC 3.5.4.19), encoded by G_PA14_66940.
- 1-(5-Phosphoribosyl)-5-[(5-phosphoribosylamino)methylideneamino]imidazole-4-carboxamide <-> 5-[(5-phospho-1-deoxyribulos-1-ylamino)methylideneamino]-1-(5-phosphoribosyl)imidazole-4-carboxamide in the cytosol. 1-(5-phosphoribosyl)-5-[(5-phosphoribosylamino)methylideneamino)imidazole-4-carboxamide isomerase (EC 5.3.1.16), encoded by G_PA14_67890.
- L-Glutamine + 5-[(5-phospho-1-deoxyribulos-1-ylamino)methylideneamino]-1-(5-phosphoribosyl)imidazole-4-carboxamide -> 5-Amino-1-(5-Phospho-D-ribosyl)imidazole-4-carboxamide + D-erythro-1-(Imidazol-4-yl)glycerol 3-phosphate + L-Glutamate + H+ in the cytosol. Imidazole-glycerol-3-phosphate synthase (EC 2.4.2.-, 4.1.3.-), encoded by G_PA14_67880 and G_PA14_67920.
- D-erythro-1-(Imidazol-4-yl)glycerol 3-phosphate -> H2O + 3-(Imidazol-4-yl)-2-oxopropyl phosphate in the cytosol. Imidazoleglycerol-phosphate dehydratase (EC 4.2.1.19), encoded by G_PA14_67930.
- L-Glutamate + 3-(Imidazol-4-yl)-2-oxopropyl phosphate -> 2-Oxoglutarate + L-Histidinol phosphate in the cytosol. Histidinol-phosphate transaminase (EC 2.6.1.9), encoded by G_PA14_23290 or G_PA14_31820 or G_PA14_57770.
- H2O + L-Histidinol phosphate -> L-Histidinol + Phosphate in the cytosol. Histidinol-phosphatase (EC 3.1.3.15, 3.1.3.82, 3.1.3.83), encoded by G_PA14_00070 or G_PA14_04380.
- H2O + L-Histidinol + 2 NAD+ -> 3 H+ + L-Histidine + 2 NADH in the cytosol. Histidinol dehydrogenase (EC 1.1.1.23), encoded by G_PA14_57780.
- L-Histidine -> Ammonium + Urocanate in the cytosol. Histidase r (EC 4.3.1.3, 1.8.4.-), encoded by G_PA14_67260 or G_PA14_67320.
- H2O + Urocanate -> 4-Imidazolone-5-propanoate in the cytosol. Urocanase (EC 4.2.1.49), encoded by G_PA14_67350.
- 4-Imidazolone-5-propanoate + H2O -> N-Formimidoyl-L-glutamate + H+ in the cytosol. Imidazolonepropionase (EC 3.5.2.-, 3.5.2.7), encoded by G_PA14_67250.
- N-Formimidoyl-L-glutamate + H2O + H+ -> Formamide + L-Glutamate in the cytosol. Formimidoylglutamase (EC 3.5.3.8), encoded by G_PA14_23170.
- N-Formimidoyl-L-glutamate + H2O + H+ -> N-Formyl-L-glutamate + Ammonium in the cytosol. N formimino L glutamate inimohydrolase (EC 3.5.3.13), encoded by G_PA14_67440.
- N-Formyl-L-glutamate + H2O -> Formate + L-Glutamate in the cytosol. N Formyl L glutamate amidohydrolase (EC 3.5.3.8), encoded by G_PA14_67240.